C4 photosynthetic carbon assimilation cycle, PEPCK type in Medicago truncatula
Subsystem of Medicago_truncatula_SEED_model (dengxiao01/model_contorl), a genome-scale metabolic model of Medicago truncatula. It holds 3 reactions.
The model file names no subsystems; reactions are grouped by the subsystem or pathway that their identifiers have in BiGG, VMH, KEGG or MetaCyc, so a group may be only a fragment of its pathway.

1. transport of PEP d0 (rxn27360_d0)
   Phosphoenolpyruvate [stroma_0] <-> Phosphoenolpyruvate [cytosol_0]
   Genes: unknown gene

2. transport of PEP m0 (rxn27360_m0)
   Phosphoenolpyruvate [mitochondria_0] <-> Phosphoenolpyruvate [cytosol_0]
   Genes: unknown gene

3. transport of PEP x0 (rxn27360_x0)
   Phosphoenolpyruvate [peroxisome_0] <-> Phosphoenolpyruvate [cytosol_0]
   Genes: unknown gene